Valine, leucine, and isoleucine metabolism in an organism or community that the file does not name
Subsystem of Mergem of iBsu1103v2 translated to bigg (mergem v1.1.0) (felipeg210303/GEMcompare), a genome-scale metabolic model of an organism or community that the file does not name. It holds 7 reactions and 6 genes.
The model file names no subsystems; reactions are grouped by the subsystem or pathway that their identifiers have in BiGG, VMH, KEGG or MetaCyc, so a group may be only a fragment of its pathway.

1. (R)-2-Methyl-3-oxopropanoyl-CoA 2-epimerase, EC 5.1.99.1
   L-methylmalonyl-CoA_C25H36N7O19P3S <-> D-methylmalonyl-CoA_C25H36N7O19P3S  (cytosol)
   Genes: GAPFILLING

2. L-Isoleucine2-oxoglutarate aminotransferase, EC 2.6.1.42
   L-Glutamate_C5H8NO4 + 3MOP_C6H9O3 -> 2-Oxoglutarate_C5H4O5 + L-Isoleucine_C6H13NO2  (cytosol)
   Genes: peg.240 or peg.3860

3. ketol-acid reductoisomerase (2-Acetolactate), EC 1.1.1.86
   NADPH_C21H27N7O17P3 + H+_H + 2-Aceto-2-hydroxybutanoate_C6H9O4 <-> NADP_C21H26N7O17P3 + 2,3-Dihydroxy-3-methylvalerate_C6H11O4  (cytosol)
   Genes: peg.2832

4. 3-IsopropylmalateNAD+ oxidoreductase, EC 1.1.1.85
   NAD_C21H26N7O14P2 + 3-Isopropylmalate_C7H10O5 <-> NADH_C21H27N7O14P2 + H+_H + 2-isopropyl-3-oxosuccinate_C7H8O5  (cytosol)
   Genes: peg.2830

5. L-IsoleucineNAD+ oxidoreductase(deaminating), EC 1.4.1.9
   NADH_C21H27N7O14P2 + NH3_H4N + H+_H + 3MOP_C6H9O3 -> H2O_H2O + NAD_C21H26N7O14P2 + L-Isoleucine_C6H13NO2  (cytosol)
   Genes: peg.2412

6. L-ValineNAD+ oxidoreductase(deaminating), EC 1.4.1.9
   H2O_H2O + NAD_C21H26N7O14P2 + L-Valine_C5H11NO2 <-> NADH_C21H27N7O14P2 + NH3_H4N + H+_H + 3-Methyl-2-oxobutanoate_C5H7O3  (cytosol)
   Genes: peg.2412

7. L-leucineNAD+ oxidoreductase(deaminating), EC 1.4.1.9
   H2O_H2O + NAD_C21H26N7O14P2 + L-Leucine_C6H13NO2 <-> NADH_C21H27N7O14P2 + NH3_H4N + H+_H + 4MOP_C6H9O3  (cytosol)
   Genes: peg.2412

Genes: peg.2832, peg.2830, GAPFILLING, peg.240, peg.3860, peg.2412